A KEGG organism pathway
Organism: Burkholderia pseudomallei MSHR305 (Prokaryotes > Bacteria > Betaproteobacteria > Burkholderia)
The steps and any description are KEGG's general ones. This genome's genes are matched to them by orthology.

Reaction sequence 1
1. Acetyl-[acyl-carrier protein] + Malonyl-[acyl-carrier protein] => Acetoacetyl-[acp]. Acetyl-[acyl-carrier protein] + Malonyl-[acyl-carrier protein] <=> Acetoacetyl-[acp] + CO2 + Acyl-carrier protein (R04355, EC 2.3.1.179). Catalysed by 3-oxoacyl-[acyl-carrier-protein] synthase II: fabF (BDL_3003).
2. Acetoacetyl-[acp] <=> (3R)-3-Hydroxybutanoyl-[acyl-carrier protein]. (3R)-3-Hydroxybutanoyl-[acyl-carrier protein] + NADP+ <=> Acetoacetyl-[acp] + NADPH + H+ (R04533, EC 1.1.1.100). Catalysed by 3-oxoacyl-[acyl-carrier protein] reductase: BDL_1017, fabG (BDL_3001), BDL_3997, BDL_4154, BDL_4546, BDL_862.
3. (3R)-3-Hydroxybutanoyl-[acyl-carrier protein] <=> But-2-enoyl-[acyl-carrier protein]. (3R)-3-Hydroxybutanoyl-[acyl-carrier protein] <=> But-2-enoyl-[acyl-carrier protein] + H2O (R04428, EC 4.2.1.59). Catalysed by 3-hydroxyacyl-[acyl-carrier-protein] dehydratase: fabZ (BDL_3399).
4. But-2-enoyl-[acyl-carrier protein] <=> Butyryl-[acp]. Butyryl-[acp] + NAD+ <=> But-2-enoyl-[acyl-carrier protein] + NADH + H+ (R04429, EC 1.3.1.9). Catalysed by enoyl-[acyl-carrier protein] reductase I: fabI (BDL_3339), BDL_3957; enoyl-[acyl-carrier protein] reductase / trans-2-enoyl-CoA reductase (NAD+): BDL_555. Alternatively: Butyryl-[acp] + NADP+ <=> But-2-enoyl-[acyl-carrier protein] + NADPH + H+ (R04430, EC 1.3.1.10). Catalysed by enoyl-[acyl-carrier protein] reductase I: fabI, BDL_3957.
5. Butyryl-[acp] + Malonyl-[acyl-carrier protein] => 3-Oxohexanoyl-[acp]. Butyryl-[acp] + Malonyl-[acyl-carrier protein] <=> 3-Oxohexanoyl-[acp] + CO2 + Acyl-carrier protein (R04952, EC 2.3.1.179). Catalysed by 3-oxoacyl-[acyl-carrier-protein] synthase II: fabF.
6. 3-Oxohexanoyl-[acp] <=> (3R)-3-Hydroxyhexanoyl-[acyl-carrier protein]. (3R)-3-Hydroxyhexanoyl-[acyl-carrier protein] + NADP+ <=> 3-Oxohexanoyl-[acp] + NADPH + H+ (R04953, EC 1.1.1.100). Catalysed by 3-oxoacyl-[acyl-carrier protein] reductase: BDL_1017, fabG, BDL_3997, BDL_4154, BDL_4546, BDL_862.
7. (3R)-3-Hydroxyhexanoyl-[acyl-carrier protein] <=> trans-Hex-2-enoyl-[acp]. (3R)-3-Hydroxyhexanoyl-[acyl-carrier protein] <=> trans-Hex-2-enoyl-[acp] + H2O (R04954, EC 4.2.1.59). Catalysed by 3-hydroxyacyl-[acyl-carrier-protein] dehydratase: fabZ.
8. trans-Hex-2-enoyl-[acp] <=> Hexanoyl-[acp]. Hexanoyl-[acp] + NAD+ <=> trans-Hex-2-enoyl-[acp] + NADH + H+ (R04955, EC 1.3.1.9). Catalysed by enoyl-[acyl-carrier protein] reductase I: fabI, BDL_3957; enoyl-[acyl-carrier protein] reductase / trans-2-enoyl-CoA reductase (NAD+): BDL_555. Alternatively: Hexanoyl-[acp] + NADP+ <=> trans-Hex-2-enoyl-[acp] + NADPH + H+ (R04956, EC 1.3.1.10). Catalysed by enoyl-[acyl-carrier protein] reductase I: fabI, BDL_3957.
9. Hexanoyl-[acp] + Malonyl-[acyl-carrier protein] => 3-Oxooctanoyl-[acp]. Hexanoyl-[acp] + Malonyl-[acyl-carrier protein] <=> 3-Oxooctanoyl-[acp] + CO2 + Acyl-carrier protein (R04957, EC 2.3.1.179). Catalysed by 3-oxoacyl-[acyl-carrier-protein] synthase II: fabF.
10. 3-Oxooctanoyl-[acp] <=> (3R)-3-Hydroxyoctanoyl-[acyl-carrier protein]. (3R)-3-Hydroxyoctanoyl-[acyl-carrier protein] + NADP+ <=> 3-Oxooctanoyl-[acp] + NADPH + H+ (R04536, EC 1.1.1.100). Catalysed by 3-oxoacyl-[acyl-carrier protein] reductase: BDL_1017, fabG, BDL_3997, BDL_4154, BDL_4546, BDL_862.
11. (3R)-3-Hydroxyoctanoyl-[acyl-carrier protein] <=> trans-Oct-2-enoyl-[acp]. (3R)-3-Hydroxyoctanoyl-[acyl-carrier protein] <=> trans-Oct-2-enoyl-[acp] + H2O (R04537, EC 4.2.1.59). Catalysed by 3-hydroxyacyl-[acyl-carrier-protein] dehydratase: fabZ.
12. trans-Oct-2-enoyl-[acp] <=> Octanoyl-[acp]. Octanoyl-[acp] + NAD+ <=> trans-Oct-2-enoyl-[acp] + NADH + H+ (R04958, EC 1.3.1.9). Catalysed by enoyl-[acyl-carrier protein] reductase I: fabI, BDL_3957; enoyl-[acyl-carrier protein] reductase / trans-2-enoyl-CoA reductase (NAD+): BDL_555. Alternatively: Octanoyl-[acp] + NADP+ <=> trans-Oct-2-enoyl-[acp] + NADPH + H+ (R04959, EC 1.3.1.10). Catalysed by enoyl-[acyl-carrier protein] reductase I: fabI, BDL_3957.
13. Octanoyl-[acp] + Malonyl-[acyl-carrier protein] => 3-Oxodecanoyl-[acp]. Octanoyl-[acp] + Malonyl-[acyl-carrier protein] <=> 3-Oxodecanoyl-[acp] + CO2 + Acyl-carrier protein (R04960, EC 2.3.1.179). Catalysed by 3-oxoacyl-[acyl-carrier-protein] synthase II: fabF.
14. 3-Oxodecanoyl-[acp] <=> (3R)-3-Hydroxydecanoyl-[acyl-carrier protein]. (3R)-3-Hydroxydecanoyl-[acyl-carrier protein] + NADP+ <=> 3-Oxodecanoyl-[acp] + NADPH (R04534, EC 1.1.1.100). Catalysed by 3-oxoacyl-[acyl-carrier protein] reductase: BDL_1017, fabG, BDL_3997, BDL_4154, BDL_4546, BDL_862.
15. (3R)-3-Hydroxydecanoyl-[acyl-carrier protein] <=> trans-Dec-2-enoyl-[acp]. (3R)-3-Hydroxydecanoyl-[acyl-carrier protein] <=> trans-Dec-2-enoyl-[acp] + H2O (R04535, EC 4.2.1.59). Catalysed by 3-hydroxyacyl-[acyl-carrier-protein] dehydratase: fabZ.
16. trans-Dec-2-enoyl-[acp] <=> Decanoyl-[acp]. Decanoyl-[acp] + NAD+ <=> trans-Dec-2-enoyl-[acp] + NADH + H+ (R04961, EC 1.3.1.9). Catalysed by enoyl-[acyl-carrier protein] reductase I: fabI, BDL_3957; enoyl-[acyl-carrier protein] reductase / trans-2-enoyl-CoA reductase (NAD+): BDL_555. Alternatively: Decanoyl-[acp] + NADP+ <=> trans-Dec-2-enoyl-[acp] + NADPH + H+ (R04962, EC 1.3.1.10). Catalysed by enoyl-[acyl-carrier protein] reductase I: fabI, BDL_3957.
17. Decanoyl-[acp] + Malonyl-[acyl-carrier protein] => 3-Oxododecanoyl-[acp]. Decanoyl-[acp] + Malonyl-[acyl-carrier protein] <=> 3-Oxododecanoyl-[acp] + CO2 + Acyl-carrier protein (R04963, EC 2.3.1.179). Catalysed by 3-oxoacyl-[acyl-carrier-protein] synthase II: fabF.
18. 3-Oxododecanoyl-[acp] <=> (3R)-3-Hydroxydodecanoyl-[acyl-carrier protein]. (3R)-3-Hydroxydodecanoyl-[acyl-carrier protein] + NADP+ <=> 3-Oxododecanoyl-[acp] + NADPH + H+ (R04964, EC 1.1.1.100). Catalysed by 3-oxoacyl-[acyl-carrier protein] reductase: BDL_1017, fabG, BDL_3997, BDL_4154, BDL_4546, BDL_862.
19. (3R)-3-Hydroxydodecanoyl-[acyl-carrier protein] <=> trans-Dodec-2-enoyl-[acp]. (3R)-3-Hydroxydodecanoyl-[acyl-carrier protein] <=> trans-Dodec-2-enoyl-[acp] + H2O (R04965, EC 4.2.1.59). Catalysed by 3-hydroxyacyl-[acyl-carrier-protein] dehydratase: fabZ.
20. trans-Dodec-2-enoyl-[acp] <=> Dodecanoyl-[acyl-carrier protein]. Dodecanoyl-[acyl-carrier protein] + NAD+ <=> trans-Dodec-2-enoyl-[acp] + NADH + H+ (R04724, EC 1.3.1.9). Catalysed by enoyl-[acyl-carrier protein] reductase I: fabI, BDL_3957; enoyl-[acyl-carrier protein] reductase / trans-2-enoyl-CoA reductase (NAD+): BDL_555. Alternatively: Dodecanoyl-[acyl-carrier protein] + NADP+ <=> trans-Dodec-2-enoyl-[acp] + NADPH + H+ (R04725, EC 1.3.1.10). Catalysed by enoyl-[acyl-carrier protein] reductase I: fabI, BDL_3957.
21. Dodecanoyl-[acyl-carrier protein] + Malonyl-[acyl-carrier protein] => 3-Oxotetradecanoyl-[acp]. Dodecanoyl-[acyl-carrier protein] + Malonyl-[acyl-carrier protein] <=> 3-Oxotetradecanoyl-[acp] + CO2 + Acyl-carrier protein (R04726, EC 2.3.1.179). Catalysed by 3-oxoacyl-[acyl-carrier-protein] synthase II: fabF.
22. 3-Oxotetradecanoyl-[acp] <=> (3R)-3-Hydroxytetradecanoyl-[acyl-carrier protein]. (3R)-3-Hydroxytetradecanoyl-[acyl-carrier protein] + NADP+ <=> 3-Oxotetradecanoyl-[acp] + NADPH + H+ (R04566, EC 1.1.1.100). Catalysed by 3-oxoacyl-[acyl-carrier protein] reductase: BDL_1017, fabG, BDL_3997, BDL_4154, BDL_4546, BDL_862.
23. (3R)-3-Hydroxytetradecanoyl-[acyl-carrier protein] <=> trans-Tetradec-2-enoyl-[acp]. (3R)-3-Hydroxytetradecanoyl-[acyl-carrier protein] <=> trans-Tetradec-2-enoyl-[acp] + H2O (R04568, EC 4.2.1.59). Catalysed by 3-hydroxyacyl-[acyl-carrier-protein] dehydratase: fabZ.
24. trans-Tetradec-2-enoyl-[acp] <=> Tetradecanoyl-[acp]. Tetradecanoyl-[acp] + NAD+ <=> trans-Tetradec-2-enoyl-[acp] + NADH + H+ (R04966, EC 1.3.1.9). Catalysed by enoyl-[acyl-carrier protein] reductase I: fabI, BDL_3957; enoyl-[acyl-carrier protein] reductase / trans-2-enoyl-CoA reductase (NAD+): BDL_555. Alternatively: Tetradecanoyl-[acp] + NADP+ <=> trans-Tetradec-2-enoyl-[acp] + NADPH + H+ (R04967, EC 1.3.1.10). Catalysed by enoyl-[acyl-carrier protein] reductase I: fabI, BDL_3957.
25. Tetradecanoyl-[acp] + Malonyl-[acyl-carrier protein] => 3-Oxohexadecanoyl-[acp]. Tetradecanoyl-[acp] + Malonyl-[acyl-carrier protein] <=> 3-Oxohexadecanoyl-[acp] + CO2 + Acyl-carrier protein (R04968, EC 2.3.1.179). Catalysed by 3-oxoacyl-[acyl-carrier-protein] synthase II: fabF.
26. 3-Oxohexadecanoyl-[acp] <=> (3R)-3-Hydroxypalmitoyl-[acyl-carrier protein]. (3R)-3-Hydroxypalmitoyl-[acyl-carrier protein] + NADP+ <=> 3-Oxohexadecanoyl-[acp] + NADPH + H+ (R04543, EC 1.1.1.100). Catalysed by 3-oxoacyl-[acyl-carrier protein] reductase: BDL_1017, fabG, BDL_3997, BDL_4154, BDL_4546, BDL_862.
27. (3R)-3-Hydroxypalmitoyl-[acyl-carrier protein] <=> trans-Hexadec-2-enoyl-[acp]. (3R)-3-Hydroxypalmitoyl-[acyl-carrier protein] <=> trans-Hexadec-2-enoyl-[acp] + H2O (R04544, EC 4.2.1.59). Catalysed by 3-hydroxyacyl-[acyl-carrier-protein] dehydratase: fabZ.
28. trans-Hexadec-2-enoyl-[acp] <=> Hexadecanoyl-[acp]. Hexadecanoyl-[acp] + NAD+ <=> trans-Hexadec-2-enoyl-[acp] + NADH + H+ (R04969, EC 1.3.1.9). Catalysed by enoyl-[acyl-carrier protein] reductase I: fabI, BDL_3957; enoyl-[acyl-carrier protein] reductase / trans-2-enoyl-CoA reductase (NAD+): BDL_555. Alternatively: Hexadecanoyl-[acp] + NADP+ <=> trans-Hexadec-2-enoyl-[acp] + NADPH + H+ (R04970, EC 1.3.1.10). Catalysed by enoyl-[acyl-carrier protein] reductase I: fabI, BDL_3957.

Reaction sequence 2 (genes listed for only part of it)
1. Acetyl-CoA <=> Malonyl-CoA. ATP + Acetyl-CoA + HCO3- <=> ADP + Orthophosphate + Malonyl-CoA (R00742, EC 6.4.1.2). Catalysed by acetyl-CoA carboxylase, biotin carboxylase subunit: accC (BDL_2456), accC (BDL_6087); acetyl-CoA carboxylase carboxyl transferase subunit alpha: accA (BDL_3302); acetyl-CoA carboxylase carboxyl transferase subunit beta: accD (BDL_5049); acetyl-CoA carboxylase biotin carboxyl carrier protein: accB (BDL_2457), BDL_6088.
2. Malonyl-CoA => Malonyl-[acyl-carrier protein]. Malonyl-CoA + Acyl-carrier protein <=> CoA + Malonyl-[acyl-carrier protein] (R01626, EC 2.3.1.39). Catalysed by [acyl-carrier-protein] S-malonyltransferase: fabD (BDL_3000), mdcH (BDL_681).
3. From the substrate of step 1: Acetyl-CoA => Acetyl-[acyl-carrier protein]. Reaction R01624. No gene is listed for this step.
4. Acetyl-[acyl-carrier protein] + Malonyl-[acyl-carrier protein] => Acetoacetyl-[acp]. Reaction R04355 (fabF), as in step 1 of reaction sequence 1.
- Alternative to steps 3-4: Acetyl-CoA + Malonyl-[acyl-carrier protein] => Acetoacetyl-[acp]. Acetyl-CoA + Malonyl-[acyl-carrier protein] <=> Acetoacetyl-[acp] + CoA + CO2 (R10707, EC 2.3.1.180). Catalysed by 3-oxoacyl-[acyl-carrier-protein] synthase III: fabH (BDL_2049), fabH (BDL_2051), fabH (BDL_2999), pqsD (BDL_3710).

Further reactions
- Hexadecanoic acid => Palmitoyl-CoA. ATP + Hexadecanoic acid + CoA <=> AMP + Palmitoyl-CoA + Diphosphate (R01280, EC 6.2.1.3). Catalysed by long-chain-fatty-acid---CoA ligase: BDL_1162, BDL_2384, BDL_416, BDL_5459.
- Acyl-[acyl-carrier protein] + Malonyl-[acyl-carrier protein] => 3-Oxoacyl-[acyl-carrier protein]. Acyl-[acyl-carrier protein] + Malonyl-[acyl-carrier protein] <=> 3-Oxoacyl-[acyl-carrier protein] + CO2 + Acyl-carrier protein (R02768, EC 2.3.1.179). Catalysed by 3-oxoacyl-[acyl-carrier-protein] synthase II: fabF.
- 3-Oxoacyl-[acyl-carrier protein] <=> (3R)-3-Hydroxyacyl-[acyl-carrier protein]. (3R)-3-Hydroxyacyl-[acyl-carrier protein] + NADP+ <=> 3-Oxoacyl-[acyl-carrier protein] + NADPH + H+ (R02767, EC 1.1.1.100). Catalysed by 3-oxoacyl-[acyl-carrier protein] reductase: BDL_1017, fabG, BDL_3997, BDL_4154, BDL_4546, BDL_862.
- (3R)-3-Hydroxyacyl-[acyl-carrier protein] <=> trans-2,3-Dehydroacyl-[acyl-carrier protein]. (3R)-3-Hydroxyacyl-[acyl-carrier protein] <=> trans-2,3-Dehydroacyl-[acyl-carrier protein] + H2O (R10208, EC 4.2.1.59). Catalysed by 3-hydroxyacyl-[acyl-carrier-protein] dehydratase: fabZ.
- trans-2,3-Dehydroacyl-[acyl-carrier protein] <=> Acyl-[acyl-carrier protein]. Acyl-[acyl-carrier protein] + NAD+ <=> trans-2,3-Dehydroacyl-[acyl-carrier protein] + NADH + H+ (R01403, EC 1.3.1.9). Catalysed by enoyl-[acyl-carrier protein] reductase I: fabI, BDL_3957; enoyl-[acyl-carrier protein] reductase / trans-2-enoyl-CoA reductase (NAD+): BDL_555.
- trans-2,3-Dehydroacyl-[acyl-carrier protein] <=> Acyl-[acyl-carrier protein]. Acyl-[acyl-carrier protein] + NADP+ <=> trans-2,3-Dehydroacyl-[acyl-carrier protein] + NADPH + H+ (R01404, EC 1.3.1.10). Catalysed by enoyl-[acyl-carrier protein] reductase I: fabI, BDL_3957.
- Hexadecanoyl-[acp] + Malonyl-[acyl-carrier protein] => 3-Oxostearoyl-[acp]. Hexadecanoyl-[acp] + Malonyl-[acyl-carrier protein] <=> 3-Oxostearoyl-[acp] + Acyl-carrier protein + CO2 (R07762, EC 2.3.1.179). Catalysed by 3-oxoacyl-[acyl-carrier-protein] synthase II: fabF.
- 3-Oxostearoyl-[acp] <=> (3R)-3-Hydroxyoctadecanoyl-[acyl-carrier protein]. 3-Oxostearoyl-[acp] + NADPH + H+ <=> (3R)-3-Hydroxyoctadecanoyl-[acyl-carrier protein] + NADP+ (R07763, EC 1.1.1.100). Catalysed by 3-oxoacyl-[acyl-carrier protein] reductase: BDL_1017, fabG, BDL_3997, BDL_4154, BDL_4546, BDL_862.
- (3R)-3-Hydroxyoctadecanoyl-[acyl-carrier protein] <=> (2E)-Octadecenoyl-[acp]. (3R)-3-Hydroxyoctadecanoyl-[acyl-carrier protein] <=> (2E)-Octadecenoyl-[acp] + H2O (R07764, EC 2.3.1.-, 4.2.1.-). Catalysed by 3-hydroxyacyl-[acyl-carrier-protein] dehydratase: fabZ.
- (2E)-Octadecenoyl-[acp] <=> Octadecanoyl-[acyl-carrier protein]. (2E)-Octadecenoyl-[acp] + NADH + H+ <=> Octadecanoyl-[acyl-carrier protein] + NAD+ (R07765, EC 1.3.1.9). Catalysed by enoyl-[acyl-carrier protein] reductase I: fabI, BDL_3957.
- Long-chain fatty acid => Long-chain acyl-CoA. ATP + Long-chain fatty acid + CoA <=> AMP + Diphosphate + Long-chain acyl-CoA (R00390, EC 6.2.1.3). Catalysed by long-chain-fatty-acid---CoA ligase: BDL_1162, BDL_2384, BDL_416, BDL_5459.

Other genes on the map
- BDL_2050: phosphopantetheine attachment site family protein [K02078]
- acpP (BDL_3002): acyl carrier protein [K02078]

The pathway described above: Fatty acid biosynthesis - Burkholderia pseudomallei MSHR305
KEGG pathway bpse00061
Class: Metabolism > Lipid metabolism

Modules complete in this genome
- beta-Oxidation, acyl-CoA synthesis (M00086)
- Fatty acid biosynthesis, initiation (M00082)
- Fatty acid biosynthesis, elongation (M00083)
